Tryptophan metabolism in Gardnerella pickettii 00703C2mash
Subsystem of 698959.3 (emmamglass/Gardnerella_Pangenome), a genome-scale metabolic model of Gardnerella pickettii 00703C2mash. It holds 3 reactions and 2 genes.
The model file names no subsystems; reactions are grouped by the subsystem or pathway that their identifiers have in BiGG, VMH, KEGG or MetaCyc, so a group may be only a fragment of its pathway.
Identifiers like sff:FOB90_08355 are KEGG genes, often of other species, which seem to stand in for this genome's matching genes.

reaction | equation | compartment | EC | gene rule | PMID
rxn02084_c: Acetyl-CoA:aralkylamine N-acetyltransferase | Serotonin + Acetyl-CoA → N-Acetylserotonin + CoA + H+ | cytosol | 2.3.1.87 | sff:FOB90_08355 | -
rxn00479_c: L-Tryptophan:oxygen 2-oxidoreductase(decarboxylating) | O2 + L-Tryptophan → Indole-3-acetamide + H2O + CO2 | cytosol | 1.13.12.3 | - | -
rxn38702_c: Indole Acetamide Hydrolase | Indole-3-acetamide + H2O → Indoleacetate + NH3 | cytosol | 3.5.1.4 | lagg:B0E33_10030 | -